A KEGG organism pathway
Organism: Prescottella equi (Prokaryotes > Bacteria > Actinomycetota > Prescottella)
Derived from the reference map by orthology, which does not show that the pathway is active here.

## Reaction sequence 1
(1) beta-D-Glucose 6-phosphate => D-Glucono-1,5-lactone 6-phosphate. beta-D-Glucose 6-phosphate + NADP+ <=> D-Glucono-1,5-lactone 6-phosphate + NADPH + H+ (R02736, EC 1.1.1.363, 1.1.1.49). Catalysed by glucose-6-phosphate 1-dehydrogenase: REQ_22140. Alternatively: beta-D-Glucose 6-phosphate + NAD+ <=> D-Glucono-1,5-lactone 6-phosphate + NADH + H+ (R10907, EC 1.1.1.363). Catalysed by glucose-6-phosphate 1-dehydrogenase: REQ_22140.
(2) D-Glucono-1,5-lactone 6-phosphate => 6-Phospho-D-gluconate. D-Glucono-1,5-lactone 6-phosphate + H2O <=> 6-Phospho-D-gluconate (R02035, EC 3.1.1.31). Catalysed by 6-phosphogluconolactonase: REQ_22120.
(3) 6-Phospho-D-gluconate => D-Ribulose 5-phosphate. 6-Phospho-D-gluconate + NADP+ <=> D-Ribulose 5-phosphate + CO2 + NADPH + H+ (R01528, EC 1.1.1.44). Catalysed by 6-phosphogluconate dehydrogenase: REQ_00030, REQ_24220. Alternatively: 6-Phospho-D-gluconate + NAD+ <=> D-Ribulose 5-phosphate + CO2 + NADH + H+ (R10221, EC 1.1.1.343). Catalysed by 6-phosphogluconate dehydrogenase: REQ_00030, REQ_24220.
(4) D-Ribulose 5-phosphate <=> D-Xylulose 5-phosphate (R01529, EC 5.1.3.1). Catalysed by ribulose-phosphate 3-epimerase: rpe (REQ_21910).
(5) From the product of step 3: D-Ribulose 5-phosphate <=> D-Ribose 5-phosphate. D-Ribose 5-phosphate <=> D-Ribulose 5-phosphate (R01056, EC 5.3.1.6). Catalysed by ribose 5-phosphate isomerase B: rpiB (REQ_30090).
(6) D-Ribose 5-phosphate + D-Xylulose 5-phosphate <=> Sedoheptulose 7-phosphate + D-Glyceraldehyde 3-phosphate. Sedoheptulose 7-phosphate + D-Glyceraldehyde 3-phosphate <=> D-Ribose 5-phosphate + D-Xylulose 5-phosphate (R01641, EC 2.2.1.1). Catalysed by transketolase: REQ_22160.
(7) Sedoheptulose 7-phosphate + D-Glyceraldehyde 3-phosphate <=> D-Erythrose 4-phosphate + D-Fructose 6-phosphate (R08575, EC 2.2.1.2). Catalysed by transaldolase: REQ_22150.
(8) D-Erythrose 4-phosphate + D-Xylulose 5-phosphate <=> D-Fructose 6-phosphate + D-Glyceraldehyde 3-phosphate. D-Fructose 6-phosphate + D-Glyceraldehyde 3-phosphate <=> D-Erythrose 4-phosphate + D-Xylulose 5-phosphate (R01067, EC 2.2.1.1). Catalysed by transketolase: REQ_22160.
(9) D-Fructose 6-phosphate <=> alpha-D-Glucose 6-phosphate. alpha-D-Glucose 6-phosphate <=> D-Fructose 6-phosphate (R13199, EC 5.3.1.9). Catalysed by glucose-6-phosphate isomerase: pgi (REQ_11290).
(10) alpha-D-Glucose 6-phosphate <=> beta-D-Glucose 6-phosphate (R02739, EC 5.3.1.9). Catalysed by glucose-6-phosphate isomerase: pgi.

## Reaction sequence 2
(1) alpha-D-Glucose => alpha-D-Glucose 6-phosphate. ATP + alpha-D-Glucose <=> ADP + alpha-D-Glucose 6-phosphate (R01786, EC 2.7.1.2). Catalysed by glucokinase: REQ_28090, REQ_41200. Alternatively: Polyphosphate + alpha-D-Glucose <=> Polyphosphate + alpha-D-Glucose 6-phosphate (R02189, EC 2.7.1.63). Catalysed by polyphosphate glucokinase: REQ_20280.
(2) alpha-D-Glucose 6-phosphate <=> D-Fructose 6-phosphate. Reaction R13199 (pgi), as in step 9 of reaction sequence 1.
(3) D-Fructose 6-phosphate => D-Fructose 1,6-bisphosphate. ATP + D-Fructose 6-phosphate <=> ADP + D-Fructose 1,6-bisphosphate (R00756, EC 2.7.1.11). Catalysed by 6-phosphofructokinase 2: pfkB (REQ_15220); ATP-dependent phosphofructokinase / diphosphate-dependent phosphofructokinase: pfkA (REQ_31560).
(4) D-Fructose 1,6-bisphosphate <=> Glycerone phosphate + D-Glyceraldehyde 3-phosphate (R01068, EC 4.1.2.13). Catalysed by fructose-bisphosphate aldolase, class II: fba (REQ_39720).
(5) Glycerone phosphate <=> D-Glyceraldehyde 3-phosphate. D-Glyceraldehyde 3-phosphate <=> Glycerone phosphate (R01015, EC 5.3.1.1). Catalysed by triosephosphate isomerase (TIM): tpi (REQ_22030).
(6) D-Glyceraldehyde 3-phosphate <=> 3-Phospho-D-glyceroyl phosphate. D-Glyceraldehyde 3-phosphate + Orthophosphate + NAD+ <=> 3-Phospho-D-glyceroyl phosphate + NADH + H+ (R01061, EC 1.2.1.12). Catalysed by glyceraldehyde 3-phosphate dehydrogenase (phosphorylating): REQ_22010, REQ_46170.
(7) 3-Phospho-D-glyceroyl phosphate <=> 3-Phospho-D-glycerate. ATP + 3-Phospho-D-glycerate <=> ADP + 3-Phospho-D-glyceroyl phosphate (R01512, EC 2.7.2.3). Catalysed by phosphoglycerate kinase: pgk (REQ_22020).
(8) 3-Phospho-D-glycerate <=> 2-Phospho-D-glycerate. 2-Phospho-D-glycerate <=> 3-Phospho-D-glycerate (R01518, EC 5.4.2.11). Catalysed by 2,3-bisphosphoglycerate-dependent phosphoglycerate mutase: REQ_37810.
(9) 2-Phospho-D-glycerate <=> Phosphoenolpyruvate. 2-Phospho-D-glycerate <=> Phosphoenolpyruvate + H2O (R00658, EC 4.2.1.11). Catalysed by enolase 1/2/3: eno (REQ_12630).
(10) Phosphoenolpyruvate => Pyruvate. ATP + Pyruvate <=> ADP + Phosphoenolpyruvate (R00200, EC 2.7.1.40). Catalysed by pyruvate kinase: pykA (REQ_25320).

## Reaction sequence 3
(1) Acetyl-CoA + Oxaloacetate <=> Citrate. Citrate + CoA <=> Acetyl-CoA + H2O + Oxaloacetate (R00351, EC 2.3.3.1, 2.3.3.5). Catalysed by citrate synthase: citA1 (REQ_09880), citA2 (REQ_09920); 2-methylcitrate synthase: prpC (REQ_09040).
(2) Citrate => Isocitrate. Citrate <=> cis-Aconitate + H2O (R01325, EC 4.2.1.3). Catalysed by aconitate hydratase A / 2-methylisocitrate dehydratase: REQ_22430. Then: Isocitrate <=> cis-Aconitate + H2O (R01900, EC 4.2.1.3). Catalysed by aconitate hydratase A / 2-methylisocitrate dehydratase: REQ_22430. Alternatively: Citrate <=> Isocitrate (R01324, EC 4.2.1.3). Catalysed by aconitate hydratase A / 2-methylisocitrate dehydratase: REQ_22430.
(3) Isocitrate => 2-Oxoglutarate. Isocitrate + NADP+ <=> Oxalosuccinate + NADPH + H+ (R01899, EC 1.1.1.42). Catalysed by isocitrate dehydrogenase: REQ_34420. Then: Oxalosuccinate <=> 2-Oxoglutarate + CO2 (R00268, EC 1.1.1.42). Catalysed by isocitrate dehydrogenase: REQ_34420. Alternatively: Isocitrate + NADP+ <=> 2-Oxoglutarate + CO2 + NADPH + H+ (R00267, EC 1.1.1.42). Catalysed by isocitrate dehydrogenase: REQ_34420.
(4) 2-Oxoglutarate + Enzyme N6-(lipoyl)lysine => [Dihydrolipoyllysine-residue succinyltransferase] S-succinyldihydrolipoyllysine. 2-Oxoglutarate + Thiamin diphosphate <=> 3-Carboxy-1-hydroxypropyl-ThPP + CO2 (R00621, EC 1.2.4.2). Catalysed by multifunctional 2-oxoglutarate metabolism enzyme: sucA (REQ_14710). Then: 3-Carboxy-1-hydroxypropyl-ThPP + Enzyme N6-(lipoyl)lysine <=> [Dihydrolipoyllysine-residue succinyltransferase] S-succinyldihydrolipoyllysine + Thiamin diphosphate (R03316, EC 1.2.4.2). Catalysed by multifunctional 2-oxoglutarate metabolism enzyme: sucA. Alternatively: 2-Oxoglutarate + Enzyme N6-(lipoyl)lysine <=> [Dihydrolipoyllysine-residue succinyltransferase] S-succinyldihydrolipoyllysine + CO2 (R01700, EC 1.2.4.2). Catalysed by multifunctional 2-oxoglutarate metabolism enzyme: sucA.
(5) [Dihydrolipoyllysine-residue succinyltransferase] S-succinyldihydrolipoyllysine => Succinyl-CoA + Enzyme N6-(dihydrolipoyl)lysine. Succinyl-CoA + Enzyme N6-(dihydrolipoyl)lysine <=> CoA + [Dihydrolipoyllysine-residue succinyltransferase] S-succinyldihydrolipoyllysine (R02570, EC 2.3.1.61). Catalysed by multifunctional 2-oxoglutarate metabolism enzyme: sucA.
(6) Enzyme N6-(dihydrolipoyl)lysine => Enzyme N6-(lipoyl)lysine. Enzyme N6-(dihydrolipoyl)lysine + NAD+ <=> Enzyme N6-(lipoyl)lysine + NADH + H+ (R07618, EC 1.8.1.4). Catalysed by dihydrolipoyl dehydrogenase: REQ_38520.
(7) Succinyl-CoA <=> Succinate. ATP + Succinate + CoA <=> ADP + Orthophosphate + Succinyl-CoA (R00405, EC 6.2.1.5). Catalysed by succinyl-CoA synthetase alpha subunit: sucD (REQ_11350); succinyl-CoA synthetase beta subunit: sucC (REQ_11340). Alternatively: Succinyl-CoA + Acetate <=> Acetyl-CoA + Succinate (R10343, EC 2.8.3.18). Catalysed by succinyl-CoA:acetate CoA-transferase: REQ_45490.
(8) Succinate <=> Fumarate. Quinone + Succinate <=> Hydroquinone + Fumarate (R02164, EC 1.3.5.1). Catalysed by succinate dehydrogenase flavoprotein subunit: sdhA1 (REQ_27170), sdhA2 (REQ_34330); succinate dehydrogenase iron-sulfur subunit: sdhB1 (REQ_27160), sdhB2 (REQ_34340); succinate dehydrogenase cytochrome b subunit: sdhC (REQ_34310); succinate dehydrogenase membrane anchor subunit: sdhD2 (REQ_34320).
(9) Fumarate <=> (S)-Malate. (S)-Malate <=> Fumarate + H2O (R01082, EC 4.2.1.2). Catalysed by fumarate hydratase, class I: REQ_13540; fumarate hydratase, class II: REQ_13110.
(10) (S)-Malate => Oxaloacetate. (S)-Malate + NAD+ <=> Oxaloacetate + NADH + H+ (R00342, EC 1.1.1.37). Catalysed by malate dehydrogenase: REQ_21010. Alternatively: (S)-Malate + Quinone <=> Oxaloacetate + Hydroquinone (R00361, EC 1.1.5.4). Catalysed by malate dehydrogenase (quinone): REQ_18720.

## Reaction sequence 4 (genes listed for only part of it)
(1) Oxaloacetate + Propanoyl-CoA <=> 2-Methylcitrate. 2-Methylcitrate + CoA <=> Propanoyl-CoA + Oxaloacetate + H2O (R00931, EC 2.3.3.5). Catalysed by 2-methylcitrate synthase: prpC.
(2) 2-Methylcitrate => 2-Methyl-trans-aconitate. Reaction R11263. No gene is listed for this step.
(3) 2-Methyl-trans-aconitate => (Z)-But-2-ene-1,2,3-tricarboxylate. Reaction R11264. No gene is listed for this step.
- Alternative to steps 2-3: 2-Methylcitrate => (Z)-But-2-ene-1,2,3-tricarboxylate. 2-Methylcitrate <=> (Z)-But-2-ene-1,2,3-tricarboxylate + H2O (R04424, EC 4.2.1.79). Catalysed by 2-methylcitrate dehydratase: prpD (REQ_09060).
(4) (Z)-But-2-ene-1,2,3-tricarboxylate <=> (2S,3R)-3-Hydroxybutane-1,2,3-tricarboxylate. (2S,3R)-3-Hydroxybutane-1,2,3-tricarboxylate <=> (Z)-But-2-ene-1,2,3-tricarboxylate + H2O (R04425, EC 4.2.1.99). Catalysed by aconitate hydratase A / 2-methylisocitrate dehydratase: REQ_22430.
(5) (2S,3R)-3-Hydroxybutane-1,2,3-tricarboxylate <=> Succinate. (2S,3R)-3-Hydroxybutane-1,2,3-tricarboxylate <=> Pyruvate + Succinate (R00409, EC 4.1.3.30). Catalysed by isocitrate/methylisocitrate lyase: REQ_38290; methylisocitrate lyase: prpB (REQ_09050).
(6) Succinate <=> Fumarate. Reaction R02164 (sdhA1, sdhA2, sdhB1, sdhB2, sdhC, sdhD2), as in step 8 of reaction sequence 3.
(7) Fumarate <=> (S)-Malate. Reaction R01082 (REQ_13540, REQ_13110), as in step 9 of reaction sequence 3.
(8) (S)-Malate => Oxaloacetate. Reaction R00342 (REQ_21010), as in step 10 of reaction sequence 3. Alternatively: Reaction R00361 (REQ_18720), as in step 10 of reaction sequence 3.

## Reaction sequence 5
(1) Acetyl-CoA + Oxaloacetate <=> Citrate. Reaction R00351 (citA1, citA2, prpC), as in step 1 of reaction sequence 3.
(2) Citrate => cis-Aconitate. Reaction R01325 (REQ_22430), as in step 2 of reaction sequence 3.
(3) cis-Aconitate => Isocitrate. Reaction R01900 (REQ_22430), as in step 2 of reaction sequence 3.
(4) Isocitrate => Glyoxylate. Isocitrate <=> Succinate + Glyoxylate (R00479, EC 4.1.3.1). Catalysed by isocitrate/methylisocitrate lyase: REQ_38290.
(5) Acetyl-CoA + Glyoxylate <=> (S)-Malate. (S)-Malate + CoA <=> Acetyl-CoA + H2O + Glyoxylate (R00472, EC 2.3.3.9). Catalysed by malate synthase: REQ_24360.
(6) (S)-Malate <=> Oxaloacetate. Reaction R00342 (REQ_21010), as in step 10 of reaction sequence 3.

## Reaction sequence 6
(1) Glycine + Lipoylprotein <=> [Protein]-S8-aminomethyldihydrolipoyllysine + CO2 (R03425, EC 1.4.4.2). Catalysed by glycine cleavage system P protein (glycine dehydrogenase): gcvP (REQ_24430).
(2) [Protein]-S8-aminomethyldihydrolipoyllysine + Tetrahydrofolate <=> Dihydrolipoylprotein + 5,10-Methylenetetrahydrofolate + Ammonia (R04125, EC 2.1.2.10). Catalysed by glycine cleavage system T protein (aminomethyltransferase): REQ_28390.
(3) Dihydrolipoylprotein => Lipoylprotein. Dihydrolipoylprotein + NAD+ <=> Lipoylprotein + NADH + H+ (R03815, EC 1.8.1.4). Catalysed by dihydrolipoyl dehydrogenase: REQ_38520.
(4) From the substrate of step 2: Glycine + Tetrahydrofolate => Ammonia + 5,10-Methylenetetrahydrofolate. Glycine + Tetrahydrofolate + NAD+ <=> 5,10-Methylenetetrahydrofolate + Ammonia + CO2 + NADH + H+ (R01221, EC 1.4.1.27). Catalysed by glycine cleavage system P protein (glycine dehydrogenase): gcvP; dihydrolipoyl dehydrogenase: REQ_38520; glycine cleavage system T protein (aminomethyltransferase): REQ_28390; glycine cleavage system H protein: REQ_24490.

## Reaction sequence 7
(1) 3-Phospho-D-glycerate => 3-Phosphonooxypyruvate. 3-Phospho-D-glycerate + NAD+ <=> 3-Phosphonooxypyruvate + NADH + H+ (R01513, EC 1.1.1.95). Catalysed by D-3-phosphoglycerate dehydrogenase / 2-oxoglutarate reductase: REQ_31440.
(2) 3-Phosphonooxypyruvate => O-Phospho-L-serine. O-Phospho-L-serine + 2-Oxoglutarate <=> 3-Phosphonooxypyruvate + L-Glutamate (R04173, EC 2.6.1.52). Catalysed by phosphoserine aminotransferase: serC (REQ_09870).
(3) O-Phospho-L-serine => L-Serine. O-Phospho-L-serine + H2O <=> L-Serine + Orthophosphate (R00582, EC 3.1.3.3). Catalysed by phosphoserine phosphatase: serB (REQ_31870).

## Reaction sequence 8
(1) Propanoyl-CoA => (S)-Methylmalonyl-CoA. ATP + Propanoyl-CoA + HCO3- <=> ADP + Orthophosphate + (S)-Methylmalonyl-CoA (R01859, EC 6.4.1.3). Catalysed by acetyl-CoA/propionyl-CoA/long-chain acyl-CoA carboxylase, biotin carboxylase, biotin carboxyl carrier protein: accA (REQ_33920); acetyl-CoA/propionyl-CoA carboxylase carboxyl transferase subunit: accd6 (REQ_28980); propionyl-CoA/long-chain acyl-CoA carboxylase carboxyl transferase subunit: REQ_33850; acyl-CoA carboxylase epsilon subunit: REQ_33860.
(2) (S)-Methylmalonyl-CoA => (R)-Methylmalonyl-CoA. (R)-Methylmalonyl-CoA <=> (S)-Methylmalonyl-CoA (R02765, EC 5.1.99.1). Catalysed by methylmalonyl-CoA/ethylmalonyl-CoA epimerase: REQ_17690.
(3) (R)-Methylmalonyl-CoA <=> Succinyl-CoA (R00833, EC 5.4.99.2). Catalysed by methylmalonyl-CoA mutase: mutA (REQ_22660), mutB (REQ_22670).

## Reaction sequence 9
(1) L-Serine => O-Acetyl-L-serine. L-Serine + Acetyl-CoA <=> O-Acetyl-L-serine + CoA (R00586, EC 2.3.1.30). Catalysed by serine O-acetyltransferase: cysE (REQ_41260).
(2) O-Acetyl-L-serine + Hydrogen sulfide => L-Cysteine. O-Acetyl-L-serine + Hydrogen sulfide <=> L-Cysteine + Acetate (R00897, EC 2.5.1.47). Catalysed by cysteine synthase: REQ_37350, cysK_M (REQ_41270).

## Reaction sequence 10
(1) Acetyl-CoA <=> Acetyl phosphate. Acetyl-CoA + Orthophosphate <=> CoA + Acetyl phosphate (R00230, EC 2.3.1.8). Catalysed by phosphate acetyltransferase: REQ_39190.
(2) Acetyl phosphate <=> Acetate. ATP + Acetate <=> ADP + Acetyl phosphate (R00315, EC 2.7.2.1). Catalysed by acetate kinase: ackA (REQ_39180).

## Reaction sequence 11 (genes listed for only part of it)
(1) CO2 + D-Ribulose 1,5-bisphosphate => 3-Phospho-D-glycerate. Reaction R00024. No gene is listed for this step.
(2) 3-Phospho-D-glycerate <=> 3-Phospho-D-glyceroyl phosphate. Reaction R01512 (pgk), as in step 7 of reaction sequence 2.
(3) 3-Phospho-D-glyceroyl phosphate <=> D-Glyceraldehyde 3-phosphate. Reaction R01061 (REQ_22010, REQ_46170), as in step 6 of reaction sequence 2.
(4) D-Glyceraldehyde 3-phosphate <=> Glycerone phosphate. Reaction R01015 (tpi), as in step 5 of reaction sequence 2.
(5) D-Glyceraldehyde 3-phosphate + Glycerone phosphate <=> D-Fructose 1,6-bisphosphate. Reaction R01068 (fba), as in step 4 of reaction sequence 2.
(6) D-Fructose 1,6-bisphosphate => D-Fructose 6-phosphate. D-Fructose 1,6-bisphosphate + H2O <=> D-Fructose 6-phosphate + Orthophosphate (R00762, EC 3.1.3.11). Catalysed by fructose-1,6-bisphosphatase II: REQ_13120.
(7) D-Fructose 6-phosphate + D-Glyceraldehyde 3-phosphate <=> D-Erythrose 4-phosphate + D-Xylulose 5-phosphate. Reaction R01067 (REQ_22160), as in step 8 of reaction sequence 1.
(8) D-Erythrose 4-phosphate + Glycerone phosphate => Sedoheptulose 1,7-bisphosphate. Sedoheptulose 1,7-bisphosphate <=> Glycerone phosphate + D-Erythrose 4-phosphate (R01829, EC 4.1.2.13). Catalysed by fructose-bisphosphate aldolase, class II: fba.
(9) From the product of step 7: D-Erythrose 4-phosphate + D-Fructose 6-phosphate <=> Sedoheptulose 7-phosphate + D-Glyceraldehyde 3-phosphate. Reaction R08575 (REQ_22150), as in step 7 of reaction sequence 1.
(10) From the product of step 8: Sedoheptulose 1,7-bisphosphate => Sedoheptulose 7-phosphate. Reaction R01845. No gene is listed for this step.
(11) Sedoheptulose 7-phosphate + D-Glyceraldehyde 3-phosphate <=> D-Ribose 5-phosphate + D-Xylulose 5-phosphate. Reaction R01641 (REQ_22160), as in step 6 of reaction sequence 1.
(12) D-Ribose 5-phosphate <=> D-Ribulose 5-phosphate. Reaction R01056 (rpiB), as in step 5 of reaction sequence 1.
(13) From the product of step 11: D-Xylulose 5-phosphate <=> D-Ribulose 5-phosphate. Reaction R01529 (rpe), as in step 4 of reaction sequence 1.
(14) D-Ribulose 5-phosphate => D-Ribulose 1,5-bisphosphate. Reaction R01523. No gene is listed for this step.

## Reaction sequence 12 (genes listed for only part of it)
(1) Acetyl-CoA <=> Pyruvate. Reaction R01196 or R10866. No gene is listed for this step.
(2) Pyruvate => Phosphoenolpyruvate. ATP + Pyruvate + H2O <=> AMP + Phosphoenolpyruvate + Orthophosphate (R00199, EC 2.7.9.2). Catalysed by pyruvate, water dikinase: ppsA (REQ_15250).
(3) Phosphoenolpyruvate => Oxaloacetate. Orthophosphate + Oxaloacetate <=> H2O + Phosphoenolpyruvate + CO2 (R00345, EC 4.1.1.31). Catalysed by phosphoenolpyruvate carboxylase: ppc (REQ_22080).
- Alternative to steps 2-3: Pyruvate => Oxaloacetate. ATP + Pyruvate + HCO3- <=> ADP + Orthophosphate + Oxaloacetate (R00344, EC 6.4.1.1). Catalysed by pyruvate carboxylase: pca (REQ_31170).
(4) Oxaloacetate <=> (S)-Malate. Reaction R00342 (REQ_21010), as in step 10 of reaction sequence 3.
(5) (S)-Malate <=> Fumarate. Reaction R01082 (REQ_13540, REQ_13110), as in step 9 of reaction sequence 3.
(6) Fumarate <=> Succinate. Reaction R02164 (sdhA1, sdhA2, sdhB1, sdhB2, sdhC, sdhD2), as in step 8 of reaction sequence 3.
(7) Succinate <=> Succinyl-CoA. Reaction R00405 (sucD, sucC), as in step 7 of reaction sequence 3.
(8) Succinyl-CoA <=> 2-Oxoglutarate. Reaction R01197. No gene is listed for this step.
(9) 2-Oxoglutarate <=> Isocitrate. Reaction R00267 (REQ_34420), as in step 3 of reaction sequence 3.
(10) Isocitrate => cis-Aconitate. Reaction R01900 (REQ_22430), as in step 2 of reaction sequence 3.
(11) cis-Aconitate => Citrate. Reaction R01325 (REQ_22430), as in step 2 of reaction sequence 3.
(12) Citrate => (3S)-Citryl-CoA. Reaction R01322. No gene is listed for this step.
(13) (3S)-Citryl-CoA => Oxaloacetate + Acetyl-CoA. Reaction R00354. No gene is listed for this step.

## Further reactions
- Acetyl-CoA => Malonyl-CoA. ATP + Acetyl-CoA + HCO3- <=> ADP + Orthophosphate + Malonyl-CoA (R00742, EC 6.4.1.2). Catalysed by acetyl-CoA carboxylase biotin carboxyl carrier protein: REQ_33130; acetyl-CoA/propionyl-CoA/long-chain acyl-CoA carboxylase, biotin carboxylase, biotin carboxyl carrier protein: accA; acetyl-CoA/propionyl-CoA carboxylase carboxyl transferase subunit: accd6.
- 3-Hydroxypropionyl-CoA => Propenoyl-CoA. 3-Hydroxypropionyl-CoA <=> Propenoyl-CoA + H2O (R03045, EC 4.2.1.17). Catalysed by 3-hydroxyacyl-CoA dehydrogenase / enoyl-CoA hydratase / 3-hydroxybutyryl-CoA epimerase: REQ_03780.
- Crotonoyl-CoA <=> (S)-3-Hydroxybutanoyl-CoA. (S)-3-Hydroxybutanoyl-CoA <=> Crotonoyl-CoA + H2O (R03026, EC 4.2.1.150, 4.2.1.17). Catalysed by short-chain-enoyl-CoA hydratase: REQ_43240; 3-hydroxyacyl-CoA dehydrogenase / enoyl-CoA hydratase / 3-hydroxybutyryl-CoA epimerase: REQ_03780.
- (S)-3-Hydroxybutanoyl-CoA <=> Acetoacetyl-CoA. (S)-3-Hydroxybutanoyl-CoA + NAD+ <=> Acetoacetyl-CoA + NADH + H+ (R01975, EC 1.1.1.35). Catalysed by 3-hydroxyacyl-CoA dehydrogenase / enoyl-CoA hydratase / 3-hydroxybutyryl-CoA epimerase: REQ_03780.
- Acetoacetyl-CoA <=> Acetyl-CoA. 2 Acetyl-CoA <=> CoA + Acetoacetyl-CoA (R00238, EC 2.3.1.9). Catalysed by acetyl-CoA C-acetyltransferase: REQ_03770, REQ_07270, REQ_12790, REQ_17700, REQ_21310, REQ_33610, REQ_41010, REQ_43150.
- (2S)-Ethylmalonyl-CoA <=> (2R)-Ethylmalonyl-CoA (R09979, EC 5.1.99.1). Catalysed by methylmalonyl-CoA/ethylmalonyl-CoA epimerase: REQ_17690.
- Hydrogen peroxide => Oxygen. 2 Hydrogen peroxide <=> Oxygen + 2 H2O (R00009, EC 1.11.1.6). Catalysed by catalase: cat (REQ_04750), REQ_26870, REQ_44520.
- Glycine => L-Serine. 5,10-Methylenetetrahydrofolate + Glycine + H2O <=> Tetrahydrofolate + L-Serine (R00945, EC 2.1.2.1). Catalysed by glycine hydroxymethyltransferase: glyA (REQ_13050).
- (S)-Malate <=> Pyruvate. (S)-Malate + NAD+ <=> Pyruvate + CO2 + NADH + H+ (R00214, EC 1.1.1.38). Catalysed by malate dehydrogenase (oxaloacetate-decarboxylating): REQ_14600.
- Acetate => Acetyl-CoA. ATP + Acetate + CoA <=> AMP + Diphosphate + Acetyl-CoA (R00235, EC 6.2.1.1). Catalysed by acetyl-CoA synthetase: REQ_05280, REQ_18470.
- 10-Formyltetrahydrofolate => 5,10-Methenyltetrahydrofolate. 5,10-Methenyltetrahydrofolate + H2O <=> 10-Formyltetrahydrofolate + H+ (R01655, EC 3.5.4.9). Catalysed by methylenetetrahydrofolate dehydrogenase (NADP+) / methenyltetrahydrofolate cyclohydrolase: REQ_34460.
- 5,10-Methenyltetrahydrofolate => 5,10-Methylenetetrahydrofolate. 5,10-Methylenetetrahydrofolate + NADP+ <=> 5,10-Methenyltetrahydrofolate + NADPH (R01220, EC 1.5.1.5). Catalysed by methylenetetrahydrofolate dehydrogenase (NADP+) / methenyltetrahydrofolate cyclohydrolase: REQ_34460.
- 5,10-Methylenetetrahydrofolate => 5-Methyltetrahydrofolate. 5-Methyltetrahydrofolate + NAD+ <=> 5,10-Methylenetetrahydrofolate + NADH + H+ (R07168, EC 1.5.1.54). Catalysed by methylenetetrahydrofolate reductase (NADH): REQ_27970.
- Propanoyl-CoA => Propenoyl-CoA. Propanoyl-CoA + Oxygen <=> Propenoyl-CoA + Hydrogen peroxide (R12356, EC 1.3.3.6). Catalysed by acyl-CoA oxidase: REQ_37470.
- 3-Oxopropanoate => Acetyl-CoA. 3-Oxopropanoate + CoA + NAD+ <=> Acetyl-CoA + CO2 + NADH + H+ (R00705, EC 1.2.1.18, 1.2.1.27). Catalysed by malonate-semialdehyde dehydrogenase (acetylating) / methylmalonate-semialdehyde dehydrogenase: REQ_01100, mmsA (REQ_17150).
- 3-Oxopropanoate => Acetyl-CoA. 3-Oxopropanoate + CoA + NADP+ <=> Acetyl-CoA + CO2 + NADPH + H+ (R00706, EC 1.2.1.18). Catalysed by malonate-semialdehyde dehydrogenase (acetylating) / methylmalonate-semialdehyde dehydrogenase: REQ_01100, mmsA.
- D-Ribose 5-phosphate <=> 5-Phospho-alpha-D-ribose 1-diphosphate. ATP + D-Ribose 5-phosphate <=> AMP + 5-Phospho-alpha-D-ribose 1-diphosphate (R01049, EC 2.7.6.1). Catalysed by ribose-phosphate pyrophosphokinase: prsA (REQ_12530).
- Pyruvate => Acetyl-CoA. Pyruvate + CoA + NAD+ <=> Acetyl-CoA + CO2 + NADH + H+ (R00209, EC 1.2.1.104). Catalysed by pyruvate dehydrogenase E1 component: aceE (REQ_28930); dihydrolipoyl dehydrogenase: REQ_38520; pyruvate dehydrogenase E2 component (dihydrolipoyllysine-residue acetyltransferase): sucB (REQ_28420).
- Butanoyl-CoA => Crotonoyl-CoA. Butanoyl-CoA + FAD <=> FADH2 + Crotonoyl-CoA (R01175, EC 1.3.3.6). Catalysed by acyl-CoA oxidase: REQ_37470.
- (S)-3-Hydroxybutanoyl-CoA <=> Acetoacetyl-CoA. (S)-3-Hydroxybutanoyl-CoA + NADP+ <=> Acetoacetyl-CoA + NADPH + H+ (R01976, EC 1.1.1.157). Catalysed by 3-hydroxybutyryl-CoA dehydrogenase: REQ_14250, REQ_38280, REQ_42700.
- 2-Oxoglutarate => Succinyl-CoA. 2-Oxoglutarate + CoA + NAD+ <=> Succinyl-CoA + CO2 + NADH + H+ (R08549, EC 1.2.1.105). Catalysed by dihydrolipoyl dehydrogenase: REQ_38520; multifunctional 2-oxoglutarate metabolism enzyme: sucA.
- alpha-D-Glucose 6-phosphate <=> beta-D-Fructose 6-phosphate (R02740, EC 5.3.1.9). Catalysed by glucose-6-phosphate isomerase: pgi.
- L-Serine => Ammonia + Pyruvate. L-Serine <=> Pyruvate + Ammonia (R00220, EC 4.3.1.19). Catalysed by threonine dehydratase: REQ_27520.
- Formate => CO2. Formate + NAD+ <=> H+ + CO2 + NADH (R00519, EC 1.17.1.9). Catalysed by formate dehydrogenase major subunit: fdnG (REQ_12390), REQ_12400; formate dehydrogenase iron-sulfur subunit: REQ_12380.
- D-Gluconic acid => 6-Phospho-D-gluconate. ATP + D-Gluconic acid <=> ADP + 6-Phospho-D-gluconate (R01737, EC 2.7.1.12). Catalysed by gluconokinase: REQ_45530.
- Formaldehyde => Formate. S-(Hydroxymethyl)glutathione + NAD+ <=> S-Formylglutathione + NADH + H+ (R06983, EC 1.1.1.284). Catalysed by S-(hydroxymethyl)glutathione dehydrogenase / alcohol dehydrogenase: REQ_29010.
- Formamide => Formate + Ammonia. Formamide + H2O <=> Formate + Ammonia (R00524, EC 3.5.1.49). Catalysed by formamidase: REQ_16820.

The pathway described above: Carbon metabolism - Prescottella equi
KEGG pathway req01200
Class: Pathway map

## Modules complete in this genome
- Serine biosynthesis, glycerate-3P => serine (M00020)
- Cysteine biosynthesis, serine => cysteine (M00021)
- Citrate cycle, first carbon oxidation, oxaloacetate => 2-oxoglutarate (M00010)
- Citrate cycle, second carbon oxidation, 2-oxoglutarate => oxaloacetate (M00011)
- Glyoxylate cycle (M00012)
- Glycolysis, core module involving three-carbon compounds (M00002)
- Pentose phosphate pathway (Pentose phosphate cycle) (M00004)
- PRPP biosynthesis, ribose-5P => PRPP (M00005)
- Pentose phosphate pathway, oxidative phase, glucose-6P => ribulose-5P (M00006)
- Glycolysis (Embden-Meyerhof pathway), glucose => pyruvate (M00001)
- Pentose phosphate pathway, non-oxidative phase, fructose-6P => ribose-5P (M00007)
- Citrate cycle (TCA cycle, Krebs cycle) (M00009)
- Propanoyl-CoA metabolism, propanoyl-CoA => succinyl-CoA (M00741)
- Glycine cleavage system (M00621)
- Phosphate acetyltransferase-acetate kinase pathway, acetyl-CoA => acetate (M00579)
- CAM (Crassulacean acid metabolism), dark (M00168)
- Pyruvate oxidation, pyruvate => acetyl-CoA (M00307)
- Methylcitrate cycle (M00982)
